One subsystem of 1496.6009.PATRIC.KEGGprot.bhi (csbl/cdifficile_diet_interactions), a genome-scale metabolic model of an organism or community that the file does not name: 16 reactions and 29 genes.
The model file names no subsystems; reactions are grouped by the subsystem or pathway that their identifiers have in BiGG, VMH, KEGG or MetaCyc, so a group may be only a fragment of its pathway.
The model names genes by KEGG entries, such as din:Selin_2041. These are probably homologs, not this organism's own genes.

reaction | equation | compartment | EC | gene rule | PMID
4-hydroxy-3-polyprenylbenzoate carboxy-lyase | 2-Polyprenylphenol + CO2 ⇌ 4-Hydroxy-3-polyprenylbenzoate + H+ | cytosol | 4.1.1.- | din:Selin_2041 | -
Tyrosine Transaminase | L-Tyrosine + 2-Oxoglutarate ⇌ p-hydroxyphenylpyruvate + L-Glutamate | cytosol | 2.6.1.1, 2.6.1.5, 2.6.1.57 | cdf:CD630_15490 or phar:NCTC13077_00461 or mdv:C5Q96_00430 or cdf:CD630_01070 or cdf:CD630_13390 or tep:TepRe1_2041 or cdf:CD630_22000 or cdf:CD630_23820 or pdc:CDIF630_03092 | -
4-Hydroxyphenylpyruvate-Dioxygenase-Rxn.E | O2 + p-hydroxyphenylpyruvate → Homogentisate + CO2 | cytosol | 1.13.11.27 | eta:ETA_15010 | -
R05614 | 2-Octaprenyl-3-methyl-5-hydroxy-6-methoxy-1,4-benzoquinone + S-Adenosyl-L-methionine ⇌ Ubiquinone-8 + S-Adenosyl-homocysteine + 3 H+ | cytosol | 2.1.1.64 | caci:CLOAM1842 or dmz:X794_02625 or abao:BEQ56_10890 or bsaf:BSL056_18985 | -
S-Adenosyl-L-Methionine:3-(All-Trans-Octaprenyl)Benzene-1,2-Diol 2-O-Methyltransferase | 2-Octaprenyl-6-hydroxyphenol + S-Adenosyl-L-methionine ⇌ 2-Octaprenyl-6-methoxyphenol + S-Adenosyl-homocysteine + H+ | cytosol | 2.1.1.222 | caci:CLOAM1842 or dmz:X794_02625 or abao:BEQ56_10890 or bsaf:BSL056_18985 | -
S-Adenosyl-L-Methionine:3-Polyprenylcatechol 1-O-Methyltransferase; | 3-Polyprenylcatechol + S-Adenosyl-L-methionine ⇌ 2-Polyprenyl-6-methoxyphenol + S-Adenosyl-homocysteine + H+ | cytosol | 2.1.1.-, 2.1.1.222 | caci:CLOAM1842 or dmz:X794_02625 or abao:BEQ56_10890 or bsaf:BSL056_18985 | -
R08781 | 2-Polyprenyl-3-methyl-5-hydroxy-6-methoxy-1,4-benzoquinone + S-Adenosyl-L-methionine ⇌ S-Adenosyl-homocysteine + Q | cytosol | 2.1.1.114, 2.1.1.64 | caci:CLOAM1842 or dmz:X794_02625 or abao:BEQ56_10890 or bsaf:BSL056_18985 | -
R08774 | 2-Polyprenyl-6-methoxy-1,4-benzoquinone + S-Adenosyl-L-methionine ⇌ 2-Polyprenyl-3-methyl-6-methoxy-1,4-benzoquinone + S-Adenosyl-homocysteine + H+ | cytosol | 2.1.1.201 | ppac:PAP_00210 or abat:CFX1CAM_1193 or sali:L593_04045 | -
S-Adenosyl-L-Methione:Demethylmenaquinone Methyltransferase | 2dmmq7 + S-Adenosyl-L-methionine ⇌ S-Adenosyl-homocysteine + H+ + mql7 | cytosol | 2.1.1.163 | ppac:PAP_00210 or abat:CFX1CAM_1193 or sali:L593_04045 | -
S-adenosyl-L-methione:demethylmenaquinol methyltransferase | Demethylmenaquinol + S-Adenosyl-L-methionine ⇌ S-Adenosyl-homocysteine + H+ + Menaquinol | cytosol | 2.1.1.163 | ppac:PAP_00210 or abat:CFX1CAM_1193 or sali:L593_04045 | -
Nadh:Menaquinone Oxidoreductase | mql7 + NADH + H+ ⇌ Menaquinol + NAD | cytosol | 1.6.5.2 | dto:TOL2_C35980 or cdc:CD196_1330 or rpj:N234_36945 or dat:HRM2_16600 or bbp:BBPR_1114 or dwd:DSCW_49790 or cdf:CD630_08100 or mhi:Mhar_2273 | -
RXN-2562 | delta-Tocopherol + S-Adenosyl-L-methionine → beta-Tocopherol + S-Adenosyl-homocysteine + H+ | cytosol | 2.1.1.95 | plp:Ple7327_2620 or syp:SYNPCC7002_A1791 | -
S-adenosyl-L-methionine:gamma-tocopherol 5-O-methyltransferase | gamma-Tocopherol + S-Adenosyl-L-methionine → Vitamin E + S-Adenosyl-homocysteine + H+ | cytosol | 2.1.1.95 | plp:Ple7327_2620 or syp:SYNPCC7002_A1791 | -
R07501 | 2-Methyl-6-phytylquinol + S-Adenosyl-L-methionine → 2,3-Dimethyl-5-phytylquinol + S-Adenosyl-homocysteine + H+ | cytosol | 2.1.1.-, 2.1.1.295 | pmh:P9215_17731 | -
rxn03397_c | 2-Octaprenyl-6-methoxy-1,4-benzoquinone + S-Adenosyl-L-methionine → 2-Octaprenyl-3-methyl-6-methoxy-1,4-benzoquinone + S-Adenosyl-homocysteine + H+ | cytosol | 2.1.1.201 | ppac:PAP_00210 or abat:CFX1CAM_1193 or sali:L593_04045 | -
rxn04674 | Demethylphylloquinone + S-Adenosyl-L-methionine → Vitamin K1 + S-Adenosyl-homocysteine + H+ | cytosol | 2.1.1.163 | ppac:PAP_00210 or abat:CFX1CAM_1193 or sali:L593_04045 | -

Genes: din:Selin_2041, cdf:CD630_15490, phar:NCTC13077_00461, mdv:C5Q96_00430, cdf:CD630_01070, cdf:CD630_13390, tep:TepRe1_2041, cdf:CD630_22000, cdf:CD630_23820, pdc:CDIF630_03092, caci:CLOAM1842, dmz:X794_02625, abao:BEQ56_10890, bsaf:BSL056_18985, dto:TOL2_C35980, cdc:CD196_1330, rpj:N234_36945, dat:HRM2_16600, bbp:BBPR_1114, dwd:DSCW_49790, cdf:CD630_08100, mhi:Mhar_2273, eta:ETA_15010, plp:Ple7327_2620, syp:SYNPCC7002_A1791, pmh:P9215_17731, ppac:PAP_00210, abat:CFX1CAM_1193, sali:L593_04045

Subsystem: Ubiquinone and other terpenoid-quinone biosynthesis